One subsystem of The Consensus Genome-Scale Metabolic Model of Yeast (hongzhonglu/digital_cell_course), a genome-scale metabolic model of Saccharomyces cerevisiae S288C: 8 reactions and 52 genes.

- ADP [mitochondrion] + 3 H+ [cytoplasm] + phosphate [mitochondrion] => ATP [mitochondrion] + 2 H+ [mitochondrion] + H2O [mitochondrion]. ATP synthase (EC 3.6.3.14), encoded by ATP8 and ATP6 and OLI1 and ATP1 and ATP3 and ATP16 and ATP5 and ATP17 and ATP2 and ATP7 and ATP14 and ATP18 and ATP4 and ATP15 and TIM11 and ATP20 and ATP19. PMID 6223276, 10576729.
- diphosphate + H2O => H+ + 2 phosphate in the cytoplasm. inorganic diphosphatase (EC 3.6.1.1), encoded by IPP1. PMID 8224193.
- H+ [cytoplasm] + NADH [cytoplasm] + ubiquinone-6 [mitochondrion] => NAD [cytoplasm] + ubiquinol-6 [mitochondrion]. NADH dehydrogenase, cytosolic/mitochondrial (EC 1.6.5.9), encoded by NDE2 or NDE1. PMID 9733747.
- H+ + NADH + ubiquinone-6 => NAD + ubiquinol-6 in the mitochondrion. NADH:ubiquinone oxidoreductase (EC 1.6.5.9), encoded by NDI1.
- 2 ATP [cytoplasm] + H2O [cytoplasm] => 2 ADP [cytoplasm] + H+ [cytoplasm] + polyphosphate [vacuole]. polyphosphate polymerase, c (EC 2.7.4.1), encoded by VTC4. Volatile esters and polyphosphate curation (PR #337)
- ferrocytochrome c [mitochondrion] + 1.266 H+ [mitochondrion] + 0.25 oxygen [mitochondrion] => ferricytochrome c [mitochondrion] + 0.633 H+ [cytoplasm] + 0.5 H2O [mitochondrion]. ferrocytochrome-c:oxygen oxidoreductase (EC 1.9.3.1), encoded by (COX1 and COX2 and COX3 and COX9 and CYC7 and COX4 and COX13 and COX6 and COX5B and COX12 and COX8 and COX7) or (COX1 and COX2 and COX3 and COX9 and CYC7 and COX4 and COX13 and COX6 and COX12 and COX8 and COX7 and COX5A) or (COX1 and COX2 and COX3 and COX9 and COX4 and COX13 and COX6 and COX5B and CYC1 and COX12 and COX8 and COX7) or (COX1 and COX2 and COX3 and COX9 and COX4 and COX13 and COX6 and CYC1 and COX12 and COX8 and COX7 and COX5A) or (COX1 and COX2 and COX3 and COX9 and COX23 and COX20 and COX18 and COX16 and COX11 and COX19). PMID 21964735. MetaNetX ID curated (PR #220)
- 2 ferricytochrome c [mitochondrion] + 1.266 H+ [mitochondrion] + ubiquinol-6 [mitochondrion] => 2 ferrocytochrome c [mitochondrion] + 2.532 H+ [cytoplasm] + ubiquinone-6 [mitochondrion]. ubiquinol:ferricytochrome c reductase (EC 1.10.2.2), encoded by (COB and COR1 and QCR7 and RIP1 and CYC7 and QCR6 and QCR9 and QCR10 and QCR8 and CYT1 and QCR2) or (COB and COR1 and QCR7 and RIP1 and QCR6 and QCR9 and QCR10 and QCR8 and CYC1 and CYT1 and QCR2).
- 2 ferricytochrome c [mitochondrion] + 2 thiosulfate [cytoplasm] <=> 2 ferrocytochrome c [mitochondrion] + tetrathionate [cytoplasm]. thiosulfate:ferricytochrome-c oxidoreductase (EC 1.8.2.2), no gene assigned. added after the Biolog update (PR #149); R00029;tetrathionate_S Source | MetaNetX ID curated (PR #220) | KEGG ID curated (PR #220) | model.S(2597,3743) curated (PR #222) | model.S(2598,3743) curated (PR #222)

Subsystem: Oxidative phosphorylation